Path2Models BMID000000141596: Linoleic acid metabolism
Organism: Conexibacter woesei (strain DSM 14684 / JCM 11494 / NBRC 100937 / ID131577)
1 reaction and 3 genes.
The model assigns no subsystems; reactions are grouped by the KEGG pathway of their KEGG reaction, so a group may be only a fragment of its pathway. Arrows are two-way because the pipeline did not curate directions.

1. Linoleoyl-CoA,hydrogen-donor:oxygen oxidoreductase (MNXR60361_i), EC 1.14.19.-, 1.14.19.3
   2 H2O + gamma-linolenate + an oxidized electron acceptor <-> AH2 + linoleate + dioxygen  (intracellular)
   Genes: MetaCyc_GH82_1412_MONOMER or MetaCyc_GH82_3791_MONOMER or MetaCyc_GH82_5709_MONOMER

Genes: MetaCyc_GH82_1412_MONOMER, MetaCyc_GH82_3791_MONOMER, MetaCyc_GH82_5709_MONOMER